Empty model structure (qLSLab/integrate): Sterol Biosynthesis
Organism: Homo sapiens
4 reactions and 4 genes.
The model file names no subsystems; reactions are grouped by the subsystem or pathway that their identifiers have in BiGG, VMH, KEGG or MetaCyc, so a group may be only a fragment of its pathway.

1. Hydroxymethylglutaryl CoA reductase (HMGCOAR), EC 1.1.1.34
   2 Hc + HMGCoAc + 2 NADPHc -> CoAc + RMevalonate + 2 NADPc  (cytosol)
   Genes: HMGCR

2. Mevalonate kinase  atp (MEVK1), EC 2.7.1.36
   ATPc + RMevalonate -> R 5 Phosphomevalonate + ADPc + Hc  (cytosol)
   Genes: MVK

3. Phosphomevalonate kinase (PMEVK), EC 2.7.4.2
   R 5 Phosphomevalonate + ATPc -> R 5 Diphosphomevalonate + ADPc  (cytosol)
   Genes: PMVK

4. Diphosphomevalonate decarboxylase (DPMVD), EC 4.1.1.33
   R 5 Diphosphomevalonate + ATPc -> ADPc + CO2c + isopentenylpPPc + Pic  (cytosol)
   Genes: MVD